ModelinRefCondition_eig3p (SystemsBioinformatics/cbmpy): Exchange and demand reactions
Organism: an organism or community that the file does not name
61 reactions.

Boundary reactions, cytosol, both ways: DNA; Cyanophycin (multi-Larginyl-poli [L--aspartic acid]) polimer (n); Growing PHB granule; N1-(alpha-D-ribosyl)-5,6-dimethylbenzimidazole.

Boundary reactions, extracellular space, both ways: Phosphate; Fe3+; potassium; Sulfate; H2O; Cu2+; Fe2+; magnesium; Bicarbonate; O2; Sodium; Mn2+; Molybdate; Nitrate; nickel; Calcium; Co2+; H+; Zinc.

Boundary reactions, extracellular space, leaves the system: L-Alanine; L-Glutamate; L-Lysine; Glycine; Ammonium; L-Malate; Succinate; Spermidine; L-Histidine; Cyanate; H2; Pyruvate; L-Leucine; Acetate; Citrate; L-Serine; L-Glutamine; butane-2,3-diol; Putrescine; L-Arginine; D-Glucose; Fumarate; L-Proline; Ethanol; Urea; D-Fructose; CO2; Carbon monoxide; Sucrose; 2-Oxoglutarate; 2-(beta-D-Glucosyl)-sn-glycerol.

Boundary reactions, cytosol, leaves the system: Glycogen; D-erythro-1-(Imidazol-4-yl)glycerol 3-phosphate; 5-Methylthio-5-deoxy-D-ribulose 1-phosphate; PHB granule; DNA 5-methylcytosine; Cyanophycin (multi-Larginyl-poli [L--aspartic acid]) polimer (n+2).

Boundary reactions, extracellular space, enters the system: Photon.